Transport, biofluid in Homo sapiens (part 18 of 78)
Subsystem of Male whole body metabolic reconstruction, Harvetta. (Digital-Metabolic-Twin-Centre/gpuGEM), a genome-scale metabolic model of Homo sapiens. It holds 19248 reactions and 3 genes.

4153. Exchange of Sphingosylphosphorylcholine (Homo Sapiens) (frombloodto[e] (Colon_EX_spc_hs(e)_[bc])
   LysoSM(d18:1) [bc] => LysoSM(d18:1) [extracellular space]

4154. Kidney_EX_spc_hs(e)_[bc]
   LysoSM(d18:1) [bc] => LysoSM(d18:1) [extracellular space]

4155. Kidney_EX_spc_hs(e)_[u]
   LysoSM(d18:1) [extracellular space] => LysoSM(d18:1) [compartment u]

4156. Exchange of Serotonin (from[e] toblood) (Liver_EX_srtn(e)_[bc])
   Serotonin [extracellular space] <=> Serotonin [bc]

4157. Exchange of Serotonin (frombloodto[e] (Colon_EX_srtn(e)_[bc])
   Serotonin [bc] => Serotonin [extracellular space]

4158. Exchange of Serotonin (frombloodto[e] (Kidney_EX_srtn(e)_[bc])
   Serotonin [bc] => Serotonin [extracellular space]

4159. Exchange of Serotonin (from[e] toblood) (Kidney_EX_srtn(e)_[u])
   Serotonin [extracellular space] => Serotonin [compartment u]

4160. Exchange of Serotonin (from[e] toblood) (Lung_EX_srtn(e)_[bc])
   Serotonin [extracellular space] <=> Serotonin [bc]

4161. Exchange of Serotonin (from[e] toblood) (Muscle_EX_srtn(e)_[bc])
   Serotonin [extracellular space] <=> Serotonin [bc]

4162. Exchange of Serotonin (from[e] toblood) (Cervix_EX_srtn(e)_[bc])
   Serotonin [extracellular space] <=> Serotonin [bc]

4163. Exchange of Serotonin (from[e] toblood) (Platelet_EX_srtn(e)_[bc])
   Serotonin [extracellular space] <=> Serotonin [bc]

4164. Exchange of Serotonin (from[e] toblood) (RBC_EX_srtn(e)_[bc])
   Serotonin [extracellular space] <=> Serotonin [bc]

4165. Acetyl Coenzyme A:Aralkylamine N-AcetyltransferaseSeratonin Reversible Transport in via Sodium Symport/Potassium Antiport (1:2)Serotonin UniportSerotonin Transport by Ent4 (BBB) (BBB_SRTN[CSF]upt)
   Serotonin [bc] => Serotonin [csf]

4166. Acetyl Coenzyme A:Aralkylamine N-AcetyltransferaseSeratonin Reversible Transport in via Sodium Symport/Potassium Antiport (1:2)Serotonin UniportSerotonin Transport by Ent4 (BBB) (BBB_SRTN[CSF]exp)
   Serotonin [csf] => Serotonin [bc]

4167. Pancreas_EX_srtn(e)_[bc]
   Serotonin [bc] => Serotonin [extracellular space]

4168. Retina_EX_srtn(e)_[bc]
   Serotonin [extracellular space] <=> Serotonin [bc]

4169. Adipocytes_EX_srtn(e)_[bc]
   Serotonin [extracellular space] <=> Serotonin [bc]

4170. Exchange of Serotonin (from[e] tocerebrospinal fluid) (Brain_EX_srtn(e)_[csf])
   Serotonin [extracellular space] <=> Serotonin [csf]

4171. Exchange of Stearidonic Acid (from[e] toblood) (Liver_EX_strdnc(e)_[bc])
   Stearidonic acid [extracellular space] <=> Stearidonic acid [bc]

4172. Exchange of Stearidonic Acid (frombloodto[e] (Colon_EX_strdnc(e)_[bc])
   Stearidonic acid [bc] => Stearidonic acid [extracellular space]

4173. Exchange of Stearidonic Acid (frombloodto[e] (Gall_EX_strdnc(e)_[bc])
   Stearidonic acid [bc] => Stearidonic acid [extracellular space]

4174. Exchange of Stearidonic Acid (frombloodto[e] (Pancreas_EX_strdnc(e)_[bc])
   Stearidonic acid [bc] => Stearidonic acid [extracellular space]

4175. Exchange of Stearidonic Acid (frombloodto[e] (Kidney_EX_strdnc(e)_[bc])
   Stearidonic acid [bc] => Stearidonic acid [extracellular space]

4176. Kidney_EX_strdnc(e)_[u]
   Stearidonic acid [extracellular space] => Stearidonic acid [compartment u]

4177. Exchange of Stearidonic Acid (from[e] toblood) (Adipocytes_EX_strdnc(e)_[bc])
   Stearidonic acid [extracellular space] <=> Stearidonic acid [bc]

4178. Exchange of Stearidonic Acid (from[e] toblood) (Agland_EX_strdnc(e)_[bc])
   Stearidonic acid [extracellular space] <=> Stearidonic acid [bc]

4179. Exchange of Stearidonic Acid (from[e] toblood) (Monocyte_EX_strdnc(e)_[bc])
   Stearidonic acid [extracellular space] <=> Stearidonic acid [bc]

4180. Carnitine O-PalmitoyltransferaseCarnitine TransferaseTransport into the Mitochondria (Carnitine)Fatty Acid Transport via DiffusionTransport of Stearidonylcoa into Peroxisomes. (BBB) (BBB_STRDNC[CSF]upt)
   Stearidonic acid [bc] => Stearidonic acid [csf]

4181. Exchange of Stearidonic Acid (from[e] tocerebrospinal fluid) (Brain_EX_strdnc(e)_[csf])
   Stearidonic acid [extracellular space] <=> Stearidonic acid [csf]

4182. Carnitine O-PalmitoyltransferaseCarnitine TransferaseTransport into the Mitochondria (Carnitine)Fatty Acid Transport via DiffusionTransport of Stearidonylcoa into Peroxisomes. (BBB) (BBB_STRDNC[CSF]exp)
   Stearidonic acid [csf] => Stearidonic acid [bc]

4183. Exchange of Stearidonic Acid (from[e] toblood) (Heart_EX_strdnc(e)_[bc])
   Stearidonic acid [extracellular space] <=> Stearidonic acid [bc]

4184. Exchange of Stearidonic Acid (from[e] toblood) (Ovary_EX_strdnc(e)_[bc])
   Stearidonic acid [extracellular space] <=> Stearidonic acid [bc]

4185. Exchange of Stearidonic Acid (from[e] toblood) (Uterus_EX_strdnc(e)_[bc])
   Stearidonic acid [extracellular space] <=> Stearidonic acid [bc]

4186. Lung_EX_strdnc(e)_[bc]
   Stearidonic acid [extracellular space] <=> Stearidonic acid [bc]

4187. Exchange of Triacylglycerol (Homo Sapiens) (from[e] toblood) (Liver_EX_tag_hs(e)_[bc])
   Triglyceride [extracellular space] <=> Triglyceride [bc]

4188. Exchange of Triacylglycerol (Homo Sapiens) (frombloodto[e] (Gall_EX_tag_hs(e)_[bc])
   Triglyceride [bc] => Triglyceride [extracellular space]

4189. Exchange of Triacylglycerol (Homo Sapiens) (from[e] toblood) (Muscle_EX_tag_hs(e)_[bc])
   Triglyceride [extracellular space] <=> Triglyceride [bc]

4190. Exchange of Triacylglycerol (Homo Sapiens) (from[e] toblood) (Adipocytes_EX_tag_hs(e)_[bc])
   Triglyceride [extracellular space] <=> Triglyceride [bc]

4191. Exchange of Triacylglycerol (Homo Sapiens) (from[e] toblood) (Heart_EX_tag_hs(e)_[bc])
   Triglyceride [extracellular space] <=> Triglyceride [bc]

4192. Exchange of Triacylglycerol (Homo Sapiens) (from[e] toblood) (Agland_EX_tag_hs(e)_[bc])
   Triglyceride [extracellular space] <=> Triglyceride [bc]

4193. Exchange of Triacylglycerol (Homo Sapiens) (from[e] toblood) (Urinarybladder_EX_tag_hs(e)_[bc])
   Triglyceride [extracellular space] <=> Triglyceride [bc]

4194. Exchange of Triacylglycerol (Homo Sapiens) (from[e] toblood) (Thyroidgland_EX_tag_hs(e)_[bc])
   Triglyceride [extracellular space] <=> Triglyceride [bc]

4195. Exchange of Triacylglycerol (Homo Sapiens) (from[e] toblood) (Ovary_EX_tag_hs(e)_[bc])
   Triglyceride [extracellular space] <=> Triglyceride [bc]

4196. Exchange of Triacylglycerol (Homo Sapiens) (from[e] toblood) (Uterus_EX_tag_hs(e)_[bc])
   Triglyceride [extracellular space] <=> Triglyceride [bc]

4197. Kidney_EX_tag_hs(e)_[bc]
   Triglyceride [bc] => Triglyceride [extracellular space]

4198. Kidney_EX_tag_hs(e)_[u]
   Triglyceride [extracellular space] => Triglyceride [compartment u]

4199. Exchange of Triacylglycerol (Homo Sapiens) (frombloodto[e] (Colon_EX_tag_hs(e)_[bc])
   Triglyceride [bc] => Triglyceride [extracellular space]

4200. Exchange of Triacylglycerol (Homo Sapiens) (from[e] toblood) (Lung_EX_tag_hs(e)_[bc])
   Triglyceride [extracellular space] <=> Triglyceride [bc]

4201. Exchange of Taurocholic Acid (from[e] toblood) (Liver_EX_tchola(e)_[bc])
   Taurocholic acid [extracellular space] <=> Taurocholic acid [bc]

4202. Exchange of Taurocholic Acid (frombloodto[e] (Gall_EX_tchola(e)_[bc])
   Taurocholic acid [bc] => Taurocholic acid [extracellular space]

4203. Exchange of Taurocholic Acid (from[e] toblood) (Muscle_EX_tchola(e)_[bc])
   Taurocholic acid [extracellular space] <=> Taurocholic acid [bc]

4204. Exchange of Taurocholic Acid (from[e] toblood) (Adipocytes_EX_tchola(e)_[bc])
   Taurocholic acid [extracellular space] <=> Taurocholic acid [bc]

4205. Exchange of Taurocholic Acid (from[e] toblood) (Heart_EX_tchola(e)_[bc])
   Taurocholic acid [extracellular space] <=> Taurocholic acid [bc]

4206. Exchange of Taurocholic Acid (from[e] toblood) (Pthyroidgland_EX_tchola(e)_[bc])
   Taurocholic acid [extracellular space] <=> Taurocholic acid [bc]

4207. Exchange of Taurocholic Acid (from[e] toblood) (Uterus_EX_tchola(e)_[bc])
   Taurocholic acid [extracellular space] <=> Taurocholic acid [bc]

4208. Kidney_EX_tchola(e)_[bc]
   Taurocholic acid [bc] => Taurocholic acid [extracellular space]

4209. Exchange of Taurocholic Acid (from[e] toblood) (Kidney_EX_tchola(e)_[u])
   Taurocholic acid [extracellular space] => Taurocholic acid [compartment u]

4210. Exchange of Taurocholic Acid (from[e] toblood) (Bcells_EX_tchola(e)_[bc])
   Taurocholic acid [extracellular space] <=> Taurocholic acid [bc]

4211. Colon_EX_tchola(e)_[bc]
   Taurocholic acid [bc] => Taurocholic acid [extracellular space]

4212. Pancreas_EX_tchola(e)_[bc]
   Taurocholic acid [bc] => Taurocholic acid [extracellular space]

4213. Lung_EX_tchola(e)_[bc]
   Taurocholic acid [extracellular space] <=> Taurocholic acid [bc]

4214. Stomach_EX_tchola(e)_[bc]
   Taurocholic acid [extracellular space] <=> Taurocholic acid [bc]

4215. Agland_EX_tchola(e)_[bc]
   Taurocholic acid [extracellular space] <=> Taurocholic acid [bc]

4216. Exchange of Taurochenodeoxycholate (from[e] toblood) (Liver_EX_tdchola(e)_[bc])
   Taurochenodesoxycholic acid [extracellular space] <=> Taurochenodesoxycholic acid [bc]

4217. Exchange of Taurochenodeoxycholate (frombloodto[e] (Gall_EX_tdchola(e)_[bc])
   Taurochenodesoxycholic acid [bc] => Taurochenodesoxycholic acid [extracellular space]

4218. Exchange of Taurochenodeoxycholate (frombloodto[e] (Kidney_EX_tdchola(e)_[bc])
   Taurochenodesoxycholic acid [bc] => Taurochenodesoxycholic acid [extracellular space]

4219. Exchange of Taurochenodeoxycholate (from[e] toblood) (Kidney_EX_tdchola(e)_[u])
   Taurochenodesoxycholic acid [extracellular space] => Taurochenodesoxycholic acid [compartment u]

4220. Bile Acid Intracellular TransportBile Acid Intracellular Transport (BBB) (BBB_TDCHOLA[CSF]upt)
   Taurochenodesoxycholic acid [bc] => Taurochenodesoxycholic acid [csf]

4221. Exchange of Taurochenodeoxycholate (from[e] tocerebrospinal fluid) (Brain_EX_tdchola(e)_[csf])
   Taurochenodesoxycholic acid [extracellular space] <=> Taurochenodesoxycholic acid [csf]

4222. Bile Acid Intracellular TransportBile Acid Intracellular Transport (BBB) (BBB_TDCHOLA[CSF]exp)
   Taurochenodesoxycholic acid [csf] => Taurochenodesoxycholic acid [bc]

4223. Lung_EX_tdchola(e)_[bc]
   Taurochenodesoxycholic acid [extracellular space] <=> Taurochenodesoxycholic acid [bc]

4224. Exchange of 5, 6, 7, 8-Tetrahydrofolate (from[e] toblood) (Liver_EX_thf(e)_[bc])
   Tetrahydrofolic acid [extracellular space] <=> Tetrahydrofolic acid [bc]

4225. Exchange of 5, 6, 7, 8-Tetrahydrofolate (frombloodto[e] (Kidney_EX_thf(e)_[bc])
   Tetrahydrofolic acid [bc] => Tetrahydrofolic acid [extracellular space]

4226. Exchange of 5, 6, 7, 8-Tetrahydrofolate (from[e] toblood) (Kidney_EX_thf(e)_[u])
   Tetrahydrofolic acid [extracellular space] => Tetrahydrofolic acid [compartment u]

4227. Exchange of 5, 6, 7, 8-Tetrahydrofolate (from[e] toblood) (Retina_EX_thf(e)_[bc])
   Tetrahydrofolic acid [extracellular space] <=> Tetrahydrofolic acid [bc]

4228. Exchange of Thiamin Triphosphate (from[e] toblood) (Liver_EX_thmtp(e)_[bc])
   Thiamine triphosphate [extracellular space] <=> Thiamine triphosphate [bc]

4229. Exchange of Thiamin Triphosphate (frombloodto[e] (Kidney_EX_thmtp(e)_[bc])
   Thiamine triphosphate [bc] => Thiamine triphosphate [extracellular space]

4230. Exchange of Thiamin Triphosphate (from[e] toblood) (Kidney_EX_thmtp(e)_[u])
   Thiamine triphosphate [extracellular space] => Thiamine triphosphate [compartment u]

4231. Exchange of Thymine (from[e] toblood) (Liver_EX_thym(e)_[bc])
   Thymine [extracellular space] <=> Thymine [bc]

4232. Exchange of Thymine (frombloodto[e] (Colon_EX_thym(e)_[bc])
   Thymine [bc] => Thymine [extracellular space]

4233. Exchange of Thymine (frombloodto[e] (Kidney_EX_thym(e)_[bc])
   Thymine [bc] => Thymine [extracellular space]

4234. Exchange of Thymine (from[e] toblood) (Kidney_EX_thym(e)_[u])
   Thymine [extracellular space] => Thymine [compartment u]

4235. Exchange of Thymine (from[e] toblood) (Spleen_EX_thym(e)_[bc])
   Thymine [extracellular space] <=> Thymine [bc]

4236. Exchange of Thymine (from[e] toblood) (Lung_EX_thym(e)_[bc])
   Thymine [extracellular space] <=> Thymine [bc]

4237. Exchange of Thymine (from[e] toblood) (Muscle_EX_thym(e)_[bc])
   Thymine [extracellular space] <=> Thymine [bc]

4238. Exchange of Thymine (from[e] toblood) (Skin_EX_thym(e)_[bc])
   Thymine [extracellular space] <=> Thymine [bc]

4239. Exchange of Thymine (from[e] toblood) (Agland_EX_thym(e)_[bc])
   Thymine [extracellular space] <=> Thymine [bc]

4240. Exchange of Thymine (from[e] toblood) (Urinarybladder_EX_thym(e)_[bc])
   Thymine [extracellular space] <=> Thymine [bc]

4241. Exchange of Thymine (from[e] toblood) (Uterus_EX_thym(e)_[bc])
   Thymine [extracellular space] <=> Thymine [bc]

4242. Exchange of Thymine (from[e] toblood) (Bcells_EX_thym(e)_[bc])
   Thymine [extracellular space] <=> Thymine [bc]

4243. Exchange of Thymine (from[e] toblood) (CD4Tcells_EX_thym(e)_[bc])
   Thymine [extracellular space] <=> Thymine [bc]

4244. Exchange of Thymine (from[e] toblood) (Nkcells_EX_thym(e)_[bc])
   Thymine [extracellular space] <=> Thymine [bc]

4245. Exchange of Thymine (from[e] toblood) (Monocyte_EX_thym(e)_[bc])
   Thymine [extracellular space] <=> Thymine [bc]

4246. Exchange of Thymine (from[e] toblood) (Platelet_EX_thym(e)_[bc])
   Thymine [extracellular space] <=> Thymine [bc]

4247. Exchange of Thymine (from[e] toblood) (RBC_EX_thym(e)_[bc])
   Thymine [extracellular space] <=> Thymine [bc]

4248. Thymd TransportThymd TransportThymine Reversible Transport via Faciliated Diffusion (BBB) (BBB_THYM[CSF]upt)
   Thymine [bc] => Thymine [csf]

4249. Exchange of Thymine (from[e] tocerebrospinal fluid) (Brain_EX_thym(e)_[csf])
   Thymine [extracellular space] <=> Thymine [csf]

4250. Thymd TransportThymd TransportThymine Reversible Transport via Faciliated Diffusion (BBB) (BBB_THYM[CSF]exp)
   Thymine [csf] => Thymine [bc]

4251. Exchange of Timnodonic Acid (from[e] toblood) (Liver_EX_tmndnc(e)_[bc])
   Eicosapentaenoic acid [extracellular space] <=> Eicosapentaenoic acid [bc]

4252. Exchange of Timnodonic Acid (frombloodto[e] (Colon_EX_tmndnc(e)_[bc])
   Eicosapentaenoic acid [bc] => Eicosapentaenoic acid [extracellular space]

4253. Exchange of Timnodonic Acid (frombloodto[e] (Gall_EX_tmndnc(e)_[bc])
   Eicosapentaenoic acid [bc] => Eicosapentaenoic acid [extracellular space]

4254. Exchange of Timnodonic Acid (frombloodto[e] (Pancreas_EX_tmndnc(e)_[bc])
   Eicosapentaenoic acid [bc] => Eicosapentaenoic acid [extracellular space]

4255. Exchange of Timnodonic Acid (frombloodto[e] (Kidney_EX_tmndnc(e)_[bc])
   Eicosapentaenoic acid [bc] => Eicosapentaenoic acid [extracellular space]

4256. Exchange of Timnodonic Acid (from[e] toblood) (Kidney_EX_tmndnc(e)_[u])
   Eicosapentaenoic acid [extracellular space] => Eicosapentaenoic acid [compartment u]

4257. Exchange of Timnodonic Acid (from[e] toblood) (Spleen_EX_tmndnc(e)_[bc])
   Eicosapentaenoic acid [extracellular space] <=> Eicosapentaenoic acid [bc]

4258. Exchange of Timnodonic Acid (from[e] toblood) (Lung_EX_tmndnc(e)_[bc])
   Eicosapentaenoic acid [extracellular space] <=> Eicosapentaenoic acid [bc]

4259. Exchange of Timnodonic Acid (from[e] toblood) (Skin_EX_tmndnc(e)_[bc])
   Eicosapentaenoic acid [extracellular space] <=> Eicosapentaenoic acid [bc]

4260. Exchange of Timnodonic Acid (from[e] toblood) (Adipocytes_EX_tmndnc(e)_[bc])
   Eicosapentaenoic acid [extracellular space] <=> Eicosapentaenoic acid [bc]

4261. Exchange of Timnodonic Acid (from[e] toblood) (Retina_EX_tmndnc(e)_[bc])
   Eicosapentaenoic acid [extracellular space] <=> Eicosapentaenoic acid [bc]

4262. Exchange of Timnodonic Acid (from[e] toblood) (Heart_EX_tmndnc(e)_[bc])
   Eicosapentaenoic acid [extracellular space] <=> Eicosapentaenoic acid [bc]

4263. Exchange of Timnodonic Acid (from[e] toblood) (Agland_EX_tmndnc(e)_[bc])
   Eicosapentaenoic acid [extracellular space] <=> Eicosapentaenoic acid [bc]

4264. Exchange of Timnodonic Acid (from[e] toblood) (Urinarybladder_EX_tmndnc(e)_[bc])
   Eicosapentaenoic acid [extracellular space] <=> Eicosapentaenoic acid [bc]

4265. Exchange of Timnodonic Acid (from[e] toblood) (Thyroidgland_EX_tmndnc(e)_[bc])
   Eicosapentaenoic acid [extracellular space] <=> Eicosapentaenoic acid [bc]

4266. Exchange of Timnodonic Acid (from[e] toblood) (Stomach_EX_tmndnc(e)_[bc])
   Eicosapentaenoic acid [extracellular space] <=> Eicosapentaenoic acid [bc]

4267. Exchange of Timnodonic Acid (from[e] toblood) (Ovary_EX_tmndnc(e)_[bc])
   Eicosapentaenoic acid [extracellular space] <=> Eicosapentaenoic acid [bc]

4268. Exchange of Timnodonic Acid (from[e] toblood) (Uterus_EX_tmndnc(e)_[bc])
   Eicosapentaenoic acid [extracellular space] <=> Eicosapentaenoic acid [bc]

4269. Exchange of Timnodonic Acid (from[e] toblood) (Breast_EX_tmndnc(e)_[bc])
   Eicosapentaenoic acid [extracellular space] <=> Eicosapentaenoic acid [bc]

4270. Exchange of Timnodonic Acid (from[e] toblood) (Bcells_EX_tmndnc(e)_[bc])
   Eicosapentaenoic acid [extracellular space] <=> Eicosapentaenoic acid [bc]

4271. Exchange of Timnodonic Acid (from[e] toblood) (CD4Tcells_EX_tmndnc(e)_[bc])
   Eicosapentaenoic acid [extracellular space] <=> Eicosapentaenoic acid [bc]

4272. Exchange of Timnodonic Acid (from[e] toblood) (Nkcells_EX_tmndnc(e)_[bc])
   Eicosapentaenoic acid [extracellular space] <=> Eicosapentaenoic acid [bc]

4273. Exchange of Timnodonic Acid (from[e] toblood) (Monocyte_EX_tmndnc(e)_[bc])
   Eicosapentaenoic acid [extracellular space] <=> Eicosapentaenoic acid [bc]

4274. Exchange of Timnodonic Acid (from[e] toblood) (Platelet_EX_tmndnc(e)_[bc])
   Eicosapentaenoic acid [extracellular space] <=> Eicosapentaenoic acid [bc]

4275. Exchange of Timnodonic Acid (from[e] toblood) (RBC_EX_tmndnc(e)_[bc])
   Eicosapentaenoic acid [extracellular space] <=> Eicosapentaenoic acid [bc]

4276. Fatty Acid Intracellular TransportCarnitine O-PalmitoyltransferaseCarnitine TransferaseTransport into the Mitochondria (Carnitine)Fatty Acid Transport via DiffusionIntracellular Transport of Timnodonic Acid (BBB) (BBB_TMNDNC[CSF]upt)
   Eicosapentaenoic acid [bc] => Eicosapentaenoic acid [csf]

4277. Exchange of Timnodonic Acid (from[e] tocerebrospinal fluid) (Brain_EX_tmndnc(e)_[csf])
   Eicosapentaenoic acid [extracellular space] <=> Eicosapentaenoic acid [csf]

4278. Fatty Acid Intracellular TransportCarnitine O-PalmitoyltransferaseCarnitine TransferaseTransport into the Mitochondria (Carnitine)Fatty Acid Transport via DiffusionIntracellular Transport of Timnodonic Acid (BBB) (BBB_TMNDNC[CSF]exp)
   Eicosapentaenoic acid [csf] => Eicosapentaenoic acid [bc]

4279. Scord_EX_tmndnc(e)_[csf]
   Eicosapentaenoic acid [extracellular space] <=> Eicosapentaenoic acid [csf]

4280. Exchange of Testosterone (from[e] toblood) (Liver_EX_tststerone(e)_[bc])
   Testosterone [extracellular space] <=> Testosterone [bc]

4281. Exchange of Testosterone (frombloodto[e] (Kidney_EX_tststerone(e)_[bc])
   Testosterone [bc] => Testosterone [extracellular space]

4282. Exchange of Testosterone (from[e] toblood) (Kidney_EX_tststerone(e)_[u])
   Testosterone [extracellular space] => Testosterone [compartment u]

4283. Exchange of Testosterone (from[e] toblood) (Lung_EX_tststerone(e)_[bc])
   Testosterone [extracellular space] <=> Testosterone [bc]

4284. Exchange of Testosterone (from[e] toblood) (Adipocytes_EX_tststerone(e)_[bc])
   Testosterone [extracellular space] <=> Testosterone [bc]

4285. Exchange of Testosterone (from[e] toblood) (Agland_EX_tststerone(e)_[bc])
   Testosterone [extracellular space] <=> Testosterone [bc]

4286. Exchange of Testosterone (from[e] toblood) (Stomach_EX_tststerone(e)_[bc])
   Testosterone [extracellular space] <=> Testosterone [bc]

4287. Exchange of Testosterone (from[e] toblood) (Ovary_EX_tststerone(e)_[bc])
   Testosterone [extracellular space] <=> Testosterone [bc]

4288. Exchange of Testosterone (from[e] toblood) (Uterus_EX_tststerone(e)_[bc])
   Testosterone [extracellular space] <=> Testosterone [bc]

4289. Exchange of Testosterone (from[e] toblood) (Cervix_EX_tststerone(e)_[bc])
   Testosterone [extracellular space] <=> Testosterone [bc]

4290. Exchange of Testosterone (from[e] toblood) (Nkcells_EX_tststerone(e)_[bc])
   Testosterone [extracellular space] <=> Testosterone [bc]

4291. Exchange of Testosterone (from[e] toblood) (Monocyte_EX_tststerone(e)_[bc])
   Testosterone [extracellular space] <=> Testosterone [bc]

4292. Glucuronidated Compound TransportGlucuronidated Compound TransportSulfonated Testosterone TransportTestosterone SulfotransferaseTestosterone TransportTestosterone Intracellular Transport (BBB) (BBB_TSTSTERONE[CSF]upt)
   Testosterone [bc] => Testosterone [csf]

4293. Exchange of Testosterone (from[e] tocerebrospinal fluid) (Brain_EX_tststerone(e)_[csf])
   Testosterone [extracellular space] <=> Testosterone [csf]

4294. Glucuronidated Compound TransportGlucuronidated Compound TransportSulfonated Testosterone TransportTestosterone SulfotransferaseTestosterone TransportTestosterone Intracellular Transport (BBB) (BBB_TSTSTERONE[CSF]exp)
   Testosterone [csf] => Testosterone [bc]

4295. Exchange of Testosterone (from[e] toblood) (Thyroidgland_EX_tststerone(e)_[bc])
   Testosterone [extracellular space] <=> Testosterone [bc]

4296. Exchange of Testosterone Sulfate (from[e] toblood) (Liver_EX_tststerones(e)_[bc])
   Testosterone sulfate [extracellular space] <=> Testosterone sulfate [bc]

4297. Exchange of Testosterone Sulfate (frombloodto[e] (Kidney_EX_tststerones(e)_[bc])
   Testosterone sulfate [bc] => Testosterone sulfate [extracellular space]

4298. Exchange of Testosterone Sulfate (from[e] toblood) (Kidney_EX_tststerones(e)_[u])
   Testosterone sulfate [extracellular space] => Testosterone sulfate [compartment u]

4299. Exchange of Thiosulfate (from[e] toblood) (Liver_EX_tsul(e)_[bc])
   Thiosulfate [extracellular space] <=> Thiosulfate [bc]

4300. Exchange of Thiosulfate (frombloodto[e] (Pancreas_EX_tsul(e)_[bc])
   Thiosulfate [bc] => Thiosulfate [extracellular space]

4301. Exchange of Thiosulfate (frombloodto[e] (Kidney_EX_tsul(e)_[bc])
   Thiosulfate [bc] => Thiosulfate [extracellular space]

4302. Exchange of Thiosulfate (from[e] toblood) (Kidney_EX_tsul(e)_[u])
   Thiosulfate [extracellular space] => Thiosulfate [compartment u]

4303. Exchange of Tetradecanoate (N-C14:0) (from[e] toblood) (Liver_EX_ttdca(e)_[bc])
   Myristic acid [extracellular space] <=> Myristic acid [bc]

4304. Exchange of Tetradecanoate (N-C14:0) (frombloodto[e] (Colon_EX_ttdca(e)_[bc])
   Myristic acid [bc] => Myristic acid [extracellular space]

4305. Exchange of Tetradecanoate (N-C14:0) (frombloodto[e] (Pancreas_EX_ttdca(e)_[bc])
   Myristic acid [bc] => Myristic acid [extracellular space]

4306. Exchange of Tetradecanoate (N-C14:0) (frombloodto[e] (Kidney_EX_ttdca(e)_[bc])
   Myristic acid [bc] => Myristic acid [extracellular space]

4307. Exchange of Tetradecanoate (N-C14:0) (from[e] toblood) (Kidney_EX_ttdca(e)_[u])
   Myristic acid [extracellular space] => Myristic acid [compartment u]

4308. Exchange of Tetradecanoate (N-C14:0) (from[e] toblood) (Adipocytes_EX_ttdca(e)_[bc])
   Myristic acid [extracellular space] <=> Myristic acid [bc]

4309. Exchange of Tetradecanoate (N-C14:0) (from[e] toblood) (Heart_EX_ttdca(e)_[bc])
   Myristic acid [extracellular space] <=> Myristic acid [bc]

4310. Exchange of Tetradecanoate (N-C14:0) (from[e] toblood) (Agland_EX_ttdca(e)_[bc])
   Myristic acid [extracellular space] <=> Myristic acid [bc]

4311. Tetradecanoate (Transport)Uptake of Hexadecanoate (BBB) (BBB_TTDCA[CSF]upt)
   Myristic acid [bc] => Myristic acid [csf]

4312. Tetradecanoate (Transport)Uptake of Hexadecanoate (BBB) (BBB_TTDCA[CSF]exp)
   Myristic acid [csf] => Myristic acid [bc]

4313. Exchange of Tetradecanoate (N-C14:0) (from[e] toblood) (Muscle_EX_ttdca(e)_[bc])
   Myristic acid [extracellular space] <=> Myristic acid [bc]

4314. Exchange of Tetradecanoate (N-C14:0) (from[e] toblood) (Urinarybladder_EX_ttdca(e)_[bc])
   Myristic acid [extracellular space] <=> Myristic acid [bc]

4315. Lung_EX_ttdca(e)_[bc]
   Myristic acid [extracellular space] <=> Myristic acid [bc]

4316. Exchange of UDP (from[e] toblood) (Liver_EX_udp(e)_[bc])
   Uridine 5'-diphosphate [extracellular space] <=> Uridine 5'-diphosphate [bc]

4317. Kidney_EX_udp(e)_[bc]
   Uridine 5'-diphosphate [bc] => Uridine 5'-diphosphate [extracellular space]

4318. Kidney_EX_udp(e)_[u]
   Uridine 5'-diphosphate [extracellular space] => Uridine 5'-diphosphate [compartment u]

4319. Colon_EX_udp(e)_[bc]
   Uridine 5'-diphosphate [bc] => Uridine 5'-diphosphate [extracellular space]

4320. Exchange of UMP (from[e] toblood) (Liver_EX_ump(e)_[bc])
   Uridine 5'-monophosphate [extracellular space] <=> Uridine 5'-monophosphate [bc]

4321. Kidney_EX_ump(e)_[bc]
   Uridine 5'-monophosphate [bc] => Uridine 5'-monophosphate [extracellular space]

4322. Kidney_EX_ump(e)_[u]
   Uridine 5'-monophosphate [extracellular space] => Uridine 5'-monophosphate [compartment u]

4323. Colon_EX_ump(e)_[bc]
   Uridine 5'-monophosphate [bc] => Uridine 5'-monophosphate [extracellular space]

4324. Exchange of Urate (from[e] toblood) (Liver_EX_urate(e)_[bc])
   Uric acid [extracellular space] <=> Uric acid [bc]

4325. Exchange of Urate (frombloodto[e] (Kidney_EX_urate(e)_[bc])
   Uric acid [bc] => Uric acid [extracellular space]

4326. Exchange of Urate (from[e] toblood) (Kidney_EX_urate(e)_[u])
   Uric acid [extracellular space] => Uric acid [compartment u]

4327. Exchange of Urate (from[e] toblood) (Spleen_EX_urate(e)_[bc])
   Uric acid [extracellular space] <=> Uric acid [bc]

4328. Urate Export from CytosolUrate Export from Peroxisome (BBB) (BBB_URATE[CSF]upt)
   Uric acid [bc] => Uric acid [csf]

4329. Exchange of Urate (from[e] tocerebrospinal fluid) (Brain_EX_urate(e)_[csf])
   Uric acid [extracellular space] <=> Uric acid [csf]

4330. Urate Export from CytosolUrate Export from Peroxisome (BBB) (BBB_URATE[CSF]exp)
   Uric acid [csf] => Uric acid [bc]

4331. Exchange of Urate (from[e] toblood) (Muscle_EX_urate(e)_[bc])
   Uric acid [extracellular space] <=> Uric acid [bc]

4332. Exchange of Urate (from[e] toblood) (Heart_EX_urate(e)_[bc])
   Uric acid [extracellular space] <=> Uric acid [bc]

4333. Exchange of Urate (from[e] toblood) (Thyroidgland_EX_urate(e)_[bc])
   Uric acid [extracellular space] <=> Uric acid [bc]

4334. Exchange of Urate (from[e] toblood) (Uterus_EX_urate(e)_[bc])
   Uric acid [extracellular space] <=> Uric acid [bc]

4335. Exchange of Cholesterol Ester (from[e] toblood) (Liver_EX_xolest_hs(e)_[bc])
   Cholesterol Ester [extracellular space] <=> Cholesterol Ester [bc]

4336. Exchange of Cholesterol Ester (frombloodto[e] (Kidney_EX_xolest_hs(e)_[bc])
   Cholesterol Ester [bc] => Cholesterol Ester [extracellular space]

4337. Exchange of Cholesterol Ester (from[e] toblood) (Kidney_EX_xolest_hs(e)_[u])
   Cholesterol Ester [extracellular space] => Cholesterol Ester [compartment u]

4338. Exchange of Cholesterol Ester (from[e] toblood) (Retina_EX_xolest_hs(e)_[bc])
   Cholesterol Ester [extracellular space] <=> Cholesterol Ester [bc]

4339. Exchange of Cholesterol Ester (from[e] toblood) (Heart_EX_xolest_hs(e)_[bc])
   Cholesterol Ester [extracellular space] <=> Cholesterol Ester [bc]

4340. Exchange of Cholesterol Ester (from FullR2) (from[e] toblood) (Liver_EX_xolest2_hs(e)_[bc])
   Cholesterol Ester [extracellular space] <=> Cholesterol Ester [bc]

4341. Exchange of Cholesterol Ester (from FullR2) (from[e] toblood) (Spleen_EX_xolest2_hs(e)_[bc])
   Cholesterol Ester [extracellular space] <=> Cholesterol Ester [bc]

4342. Exchange of Cholesterol Ester (from FullR2) (from[e] toblood) (Lung_EX_xolest2_hs(e)_[bc])
   Cholesterol Ester [extracellular space] <=> Cholesterol Ester [bc]

4343. Exchange of Cholesterol Ester (from FullR2) (from[e] toblood) (Muscle_EX_xolest2_hs(e)_[bc])
   Cholesterol Ester [extracellular space] <=> Cholesterol Ester [bc]

4344. Exchange of Cholesterol Ester (from FullR2) (from[e] toblood) (Skin_EX_xolest2_hs(e)_[bc])
   Cholesterol Ester [extracellular space] <=> Cholesterol Ester [bc]

4345. Exchange of Cholesterol Ester (from FullR2) (from[e] toblood) (Adipocytes_EX_xolest2_hs(e)_[bc])
   Cholesterol Ester [extracellular space] <=> Cholesterol Ester [bc]

4346. Exchange of Cholesterol Ester (from FullR2) (from[e] toblood) (Agland_EX_xolest2_hs(e)_[bc])
   Cholesterol Ester [extracellular space] <=> Cholesterol Ester [bc]

4347. Exchange of Cholesterol Ester (from FullR2) (from[e] toblood) (Cervix_EX_xolest2_hs(e)_[bc])
   Cholesterol Ester [extracellular space] <=> Cholesterol Ester [bc]

4348. Exchange of Cholesterol Ester (from FullR2) (from[e] toblood) (Bcells_EX_xolest2_hs(e)_[bc])
   Cholesterol Ester [extracellular space] <=> Cholesterol Ester [bc]

4349. Exchange of Cholesterol Ester (from FullR2) (from[e] toblood) (Nkcells_EX_xolest2_hs(e)_[bc])
   Cholesterol Ester [extracellular space] <=> Cholesterol Ester [bc]

4350. Exchange of Cholesterol Ester (from FullR2) (from[e] toblood) (Monocyte_EX_xolest2_hs(e)_[bc])
   Cholesterol Ester [extracellular space] <=> Cholesterol Ester [bc]

4351. Exchange of Cholesterol Ester (from FullR2) (from[e] toblood) (Platelet_EX_xolest2_hs(e)_[bc])
   Cholesterol Ester [extracellular space] <=> Cholesterol Ester [bc]

4352. Exchange of Cholesterol Ester (from FullR2) (from[e] toblood) (RBC_EX_xolest2_hs(e)_[bc])
   Cholesterol Ester [extracellular space] <=> Cholesterol Ester [bc]

4353. Kidney_EX_xolest2_hs(e)_[bc]
   Cholesterol Ester [bc] => Cholesterol Ester [extracellular space]

4354. Kidney_EX_xolest2_hs(e)_[u]
   Cholesterol Ester [extracellular space] => Cholesterol Ester [compartment u]

4355. Exchange of Cholesterol Ester (from FullR2) (from[e] toblood) (Stomach_EX_xolest2_hs(e)_[bc])
   Cholesterol Ester [extracellular space] <=> Cholesterol Ester [bc]

4356. Pancreas_EX_xolest2_hs(e)_[bc]
   Cholesterol Ester [bc] => Cholesterol Ester [extracellular space]

4357. Heart_EX_xolest2_hs(e)_[bc]
   Cholesterol Ester [extracellular space] <=> Cholesterol Ester [bc]

4358. Ovary_EX_xolest2_hs(e)_[bc]
   Cholesterol Ester [extracellular space] <=> Cholesterol Ester [bc]

4359. Exchange of 7-Alpha, 24(S)-Dihydroxycholesterol (from[e] toblood) (Liver_EX_xoltri24(e)_[bc])
   "(24S)-7Alpha,24-Dihydroxycholesterol" [extracellular space] <=> "(24S)-7Alpha,24-Dihydroxycholesterol" [bc]

4360. 24 Trihydroxy Cholesterol Transport24 Trihydroxy Cholesterol Transport (BBB) (BBB_XOLTRI24[CSF]upt)
   "(24S)-7Alpha,24-Dihydroxycholesterol" [bc] => "(24S)-7Alpha,24-Dihydroxycholesterol" [csf]

4361. Exchange of 7-Alpha, 24(S)-Dihydroxycholesterol (from[e] tocerebrospinal fluid) (Brain_EX_xoltri24(e)_[csf])
   "(24S)-7Alpha,24-Dihydroxycholesterol" [extracellular space] <=> "(24S)-7Alpha,24-Dihydroxycholesterol" [csf]

4362. 24 Trihydroxy Cholesterol Transport24 Trihydroxy Cholesterol Transport (BBB) (BBB_XOLTRI24[CSF]exp)
   "(24S)-7Alpha,24-Dihydroxycholesterol" [csf] => "(24S)-7Alpha,24-Dihydroxycholesterol" [bc]

4363. Exchange of 7-Alpha, 24(S)-Dihydroxycholesterol (from[e] toblood) (Lung_EX_xoltri24(e)_[bc])
   "(24S)-7Alpha,24-Dihydroxycholesterol" [extracellular space] <=> "(24S)-7Alpha,24-Dihydroxycholesterol" [bc]

4364. Exchange of 7-Alpha, 24(S)-Dihydroxycholesterol (from[e] toblood) (Muscle_EX_xoltri24(e)_[bc])
   "(24S)-7Alpha,24-Dihydroxycholesterol" [extracellular space] <=> "(24S)-7Alpha,24-Dihydroxycholesterol" [bc]

4365. Exchange of 7-Alpha, 24(S)-Dihydroxycholesterol (from[e] toblood) (Skin_EX_xoltri24(e)_[bc])
   "(24S)-7Alpha,24-Dihydroxycholesterol" [extracellular space] <=> "(24S)-7Alpha,24-Dihydroxycholesterol" [bc]

4366. Exchange of 7-Alpha, 24(S)-Dihydroxycholesterol (from[e] toblood) (Heart_EX_xoltri24(e)_[bc])
   "(24S)-7Alpha,24-Dihydroxycholesterol" [extracellular space] <=> "(24S)-7Alpha,24-Dihydroxycholesterol" [bc]

4367. Exchange of 7-Alpha, 24(S)-Dihydroxycholesterol (from[e] toblood) (Agland_EX_xoltri24(e)_[bc])
   "(24S)-7Alpha,24-Dihydroxycholesterol" [extracellular space] <=> "(24S)-7Alpha,24-Dihydroxycholesterol" [bc]

4368. Exchange of 7-Alpha, 24(S)-Dihydroxycholesterol (from[e] toblood) (Urinarybladder_EX_xoltri24(e)_[bc])
   "(24S)-7Alpha,24-Dihydroxycholesterol" [extracellular space] <=> "(24S)-7Alpha,24-Dihydroxycholesterol" [bc]

4369. Exchange of 7-Alpha, 24(S)-Dihydroxycholesterol (from[e] toblood) (Thyroidgland_EX_xoltri24(e)_[bc])
   "(24S)-7Alpha,24-Dihydroxycholesterol" [extracellular space] <=> "(24S)-7Alpha,24-Dihydroxycholesterol" [bc]

4370. Exchange of 7-Alpha, 24(S)-Dihydroxycholesterol (from[e] toblood) (Pthyroidgland_EX_xoltri24(e)_[bc])
   "(24S)-7Alpha,24-Dihydroxycholesterol" [extracellular space] <=> "(24S)-7Alpha,24-Dihydroxycholesterol" [bc]

4371. Exchange of 7-Alpha, 24(S)-Dihydroxycholesterol (from[e] toblood) (Stomach_EX_xoltri24(e)_[bc])
   "(24S)-7Alpha,24-Dihydroxycholesterol" [extracellular space] <=> "(24S)-7Alpha,24-Dihydroxycholesterol" [bc]

4372. Exchange of 7-Alpha, 24(S)-Dihydroxycholesterol (from[e] toblood) (Ovary_EX_xoltri24(e)_[bc])
   "(24S)-7Alpha,24-Dihydroxycholesterol" [extracellular space] <=> "(24S)-7Alpha,24-Dihydroxycholesterol" [bc]

4373. Exchange of 7-Alpha, 24(S)-Dihydroxycholesterol (from[e] toblood) (Uterus_EX_xoltri24(e)_[bc])
   "(24S)-7Alpha,24-Dihydroxycholesterol" [extracellular space] <=> "(24S)-7Alpha,24-Dihydroxycholesterol" [bc]

4374. Exchange of 7-Alpha, 24(S)-Dihydroxycholesterol (from[e] toblood) (Breast_EX_xoltri24(e)_[bc])
   "(24S)-7Alpha,24-Dihydroxycholesterol" [extracellular space] <=> "(24S)-7Alpha,24-Dihydroxycholesterol" [bc]

4375. Exchange of 7-Alpha, 24(S)-Dihydroxycholesterol (from[e] toblood) (Monocyte_EX_xoltri24(e)_[bc])
   "(24S)-7Alpha,24-Dihydroxycholesterol" [extracellular space] <=> "(24S)-7Alpha,24-Dihydroxycholesterol" [bc]

4376. Kidney_EX_xoltri24(e)_[bc]
   "(24S)-7Alpha,24-Dihydroxycholesterol" [bc] => "(24S)-7Alpha,24-Dihydroxycholesterol" [extracellular space]

4377. Kidney_EX_xoltri24(e)_[u]
   "(24S)-7Alpha,24-Dihydroxycholesterol" [extracellular space] => "(24S)-7Alpha,24-Dihydroxycholesterol" [compartment u]

4378. Exchange of 7-Alpha, 27-Dihydroxycholesterol (from[e] toblood) (Liver_EX_xoltri27(e)_[bc])
   "7-a,27-Dihydroxycholesterol" [extracellular space] <=> "7-a,27-Dihydroxycholesterol" [bc]

4379. Exchange of 7-Alpha, 27-Dihydroxycholesterol (from[e] toblood) (Spleen_EX_xoltri27(e)_[bc])
   "7-a,27-Dihydroxycholesterol" [extracellular space] <=> "7-a,27-Dihydroxycholesterol" [bc]

4380. 27 Trihydroxy Cholesterol Transport27 Trihydroxy Cholesterol Transport (BBB) (BBB_XOLTRI27[CSF]upt)
   "7-a,27-Dihydroxycholesterol" [bc] => "7-a,27-Dihydroxycholesterol" [csf]

4381. Brain_EX_xoltri27(e)_[csf]
   "7-a,27-Dihydroxycholesterol" [extracellular space] <=> "7-a,27-Dihydroxycholesterol" [csf]

4382. 27 Trihydroxy Cholesterol Transport27 Trihydroxy Cholesterol Transport (BBB) (BBB_XOLTRI27[CSF]exp)
   "7-a,27-Dihydroxycholesterol" [csf] => "7-a,27-Dihydroxycholesterol" [bc]

4383. Exchange of 7-Alpha, 27-Dihydroxycholesterol (from[e] toblood) (Muscle_EX_xoltri27(e)_[bc])
   "7-a,27-Dihydroxycholesterol" [extracellular space] <=> "7-a,27-Dihydroxycholesterol" [bc]

4384. Exchange of 7-Alpha, 27-Dihydroxycholesterol (from[e] toblood) (Skin_EX_xoltri27(e)_[bc])
   "7-a,27-Dihydroxycholesterol" [extracellular space] <=> "7-a,27-Dihydroxycholesterol" [bc]

4385. Exchange of 7-Alpha, 27-Dihydroxycholesterol (from[e] toblood) (Adipocytes_EX_xoltri27(e)_[bc])
   "7-a,27-Dihydroxycholesterol" [extracellular space] <=> "7-a,27-Dihydroxycholesterol" [bc]

4386. Exchange of 7-Alpha, 27-Dihydroxycholesterol (from[e] toblood) (Retina_EX_xoltri27(e)_[bc])
   "7-a,27-Dihydroxycholesterol" [extracellular space] <=> "7-a,27-Dihydroxycholesterol" [bc]

4387. Exchange of 7-Alpha, 27-Dihydroxycholesterol (from[e] toblood) (Heart_EX_xoltri27(e)_[bc])
   "7-a,27-Dihydroxycholesterol" [extracellular space] <=> "7-a,27-Dihydroxycholesterol" [bc]

4388. Exchange of 7-Alpha, 27-Dihydroxycholesterol (from[e] toblood) (Agland_EX_xoltri27(e)_[bc])
   "7-a,27-Dihydroxycholesterol" [extracellular space] <=> "7-a,27-Dihydroxycholesterol" [bc]

4389. Exchange of 7-Alpha, 27-Dihydroxycholesterol (from[e] toblood) (Urinarybladder_EX_xoltri27(e)_[bc])
   "7-a,27-Dihydroxycholesterol" [extracellular space] <=> "7-a,27-Dihydroxycholesterol" [bc]

4390. Exchange of 7-Alpha, 27-Dihydroxycholesterol (from[e] toblood) (Thyroidgland_EX_xoltri27(e)_[bc])
   "7-a,27-Dihydroxycholesterol" [extracellular space] <=> "7-a,27-Dihydroxycholesterol" [bc]

4391. Exchange of 7-Alpha, 27-Dihydroxycholesterol (from[e] toblood) (Pthyroidgland_EX_xoltri27(e)_[bc])
   "7-a,27-Dihydroxycholesterol" [extracellular space] <=> "7-a,27-Dihydroxycholesterol" [bc]

4392. Exchange of 7-Alpha, 27-Dihydroxycholesterol (from[e] toblood) (Stomach_EX_xoltri27(e)_[bc])
   "7-a,27-Dihydroxycholesterol" [extracellular space] <=> "7-a,27-Dihydroxycholesterol" [bc]

4393. Exchange of 7-Alpha, 27-Dihydroxycholesterol (from[e] toblood) (Ovary_EX_xoltri27(e)_[bc])
   "7-a,27-Dihydroxycholesterol" [extracellular space] <=> "7-a,27-Dihydroxycholesterol" [bc]

4394. Exchange of 7-Alpha, 27-Dihydroxycholesterol (from[e] toblood) (Uterus_EX_xoltri27(e)_[bc])
   "7-a,27-Dihydroxycholesterol" [extracellular space] <=> "7-a,27-Dihydroxycholesterol" [bc]

4395. Exchange of 7-Alpha, 27-Dihydroxycholesterol (from[e] toblood) (Breast_EX_xoltri27(e)_[bc])
   "7-a,27-Dihydroxycholesterol" [extracellular space] <=> "7-a,27-Dihydroxycholesterol" [bc]

4396. Exchange of 7-Alpha, 27-Dihydroxycholesterol (from[e] toblood) (Cervix_EX_xoltri27(e)_[bc])
   "7-a,27-Dihydroxycholesterol" [extracellular space] <=> "7-a,27-Dihydroxycholesterol" [bc]

4397. Exchange of 7-Alpha, 27-Dihydroxycholesterol (from[e] toblood) (Bcells_EX_xoltri27(e)_[bc])
   "7-a,27-Dihydroxycholesterol" [extracellular space] <=> "7-a,27-Dihydroxycholesterol" [bc]